Drug metabolism in Homo sapiens (part 2 of 4)
Subsystem of blankName (saracardoso/Metabolic_Models), a genome-scale metabolic model of Homo sapiens. It holds 572 reactions and 55 genes.

144. isomerization of pravastatin to 6-epi-pravastatin in hepatocytes (MAR12430)
   pravastatin => 6-epipravastatin  (cytosol)
   Evidence: PMID 9929499, 1680649, 11192473, 9804052 Closed in the default model.

145. efflux of 6-epipravastatin into bile (MAR12428)
   ATP [cytosol] + H2O [cytosol] + 6-epipravastatin [cytosol] => ADP [cytosol] + H+ [cytosol] + Pi [cytosol] + 6-epipravastatin [extracellular]
   Genes: ABCC2 or ABCB11 or ABCG2
   Evidence: PMID 16714062, 17177112

146. 6-epi-pravastatin exit into portal blood (MAR12429)
   6-epipravastatin [cytosol] => 6-epipravastatin [extracellular]
   Evidence: PMID 11192473 Closed in the default model.

147. pravastatin efflux into lumen for excretion into feces (MAR12821)
   ATP [cytosol] + H2O [cytosol] + pravastatin [cytosol] => ADP [cytosol] + H+ [cytosol] + Pi [cytosol] + pravastatin [extracellular]
   Genes: ABCC2 or ABCG2
   Evidence: PMID 17177112 Closed in the default model.

148. uptake of pravastatin by enterocytes via proton coupled mechanism (MAR12825)
   H+ [extracellular] + pravastatin [extracellular] => H+ [cytosol] + pravastatin [cytosol]
   Evidence: PMID 11192473, 1680649, 11192473 Closed in the default model.

149. pravastatin exit into portal blood (MAR12827)
   pravastatin [cytosol] => pravastatin [extracellular]
   Evidence: PMID 11192473 Closed in the default model.

150. PVSitr (MAR12979)
   pravastatin [cytosol] <=> pravastatin [endoplasmic reticulum]

151. conversion of pravastatin to 3-alpha-5-beta-dihydroxy pravastatin in entercoytes (MAR12360), EC 1.14.13.-
   H+ + 2 NADPH + 2 O2 + pravastatin => 2 H2O + 2 NADP+ + 3'-alpha,5'beta-dihydroxy-pravastatin / 3'-alpha5'beta6'beta-trihydroxy pravastatin  (endoplasmic reticulum)
   Genes: CYP3A4
   Evidence: PMID 9929499, 1680649, 9804052, 11192473 Closed in the default model.

152. 35DHPVSitr (MAR12889)
   3'-alpha,5'beta-dihydroxy-pravastatin / 3'-alpha5'beta6'beta-trihydroxy pravastatin [endoplasmic reticulum] => 3'-alpha,5'beta-dihydroxy-pravastatin / 3'-alpha5'beta6'beta-trihydroxy pravastatin [cytosol] Closed in the default model.

153. 3-alpha-5-beta-dihydroxy pravastatin exit into portal blood (MAR12361)
   3'-alpha,5'beta-dihydroxy-pravastatin / 3'-alpha5'beta6'beta-trihydroxy pravastatin [cytosol] <=> 3'-alpha,5'beta-dihydroxy-pravastatin / 3'-alpha5'beta6'beta-trihydroxy pravastatin [extracellular]
   Evidence: PMID 11192473

154. oxidation of pravastatin to 3-hydroxy pravastatin in hepatocytes (MAR12375), EC 1.14.13.-, 1.14.13.30
   H+ + NADPH + O2 + pravastatin => H2O + NADP+ + 3'-S-hydroxy-pravastatin  (endoplasmic reticulum)
   Genes: CYP3A4 or CYP4F2 or CYP4F3
   Evidence: PMID 9929499, 1680649, 9804052, 11192473 Closed in the default model.

155. 3HPVSitr (MAR12894)
   3'-S-hydroxy-pravastatin [endoplasmic reticulum] => 3'-S-hydroxy-pravastatin [cytosol] Closed in the default model.

156. efflux of 3-S-hydroxy-pravastatin into bile (MAR12376)
   ATP [cytosol] + H2O [cytosol] + 3'-S-hydroxy-pravastatin [cytosol] => ADP [cytosol] + H+ [cytosol] + Pi [cytosol] + 3'-S-hydroxy-pravastatin [extracellular]
   Genes: ABCC2 or ABCB11 or ABCG2
   Evidence: PMID 16714062, 17177112 Closed in the default model.

157. 3-hydroxy pravastatin exit into portal blood (MAR12377)
   3'-S-hydroxy-pravastatin [cytosol] => 3'-S-hydroxy-pravastatin [extracellular]
   Evidence: PMID 11192473 Closed in the default model.

158. 3HPVSCOAhc (MAR12991)
   ATP + CoA + 3'-S-hydroxy-pravastatin => AMP + PPi + 3'-S-hydroxy-pravastatin-CoA  (cytosol)

159. 3HPVSCOAitm (MAR12895)
   3'-S-hydroxy-pravastatin-CoA [mitochondria] <=> 3'-S-hydroxy-pravastatin-CoA [cytosol]

160. 3HPVSCOAitx (MAR12896)
   3'-S-hydroxy-pravastatin-CoA [cytosol] => 3'-S-hydroxy-pravastatin-CoA [peroxisome] Closed in the default model.

161. beta oxidation of 3-S-hydroxy-pravastatin-CoA to tetranor-CoA in hepatocytes, peroxisomes (MAR12372), EC 1.3.3.6, 4.2.1.17, 1.1.1.35, 2.3.1.16
   2 CoA + 2 H2O + 2 NAD+ + O2 + 3'-S-hydroxy-pravastatin-CoA => 2 acetyl-CoA + 2 H+ + 2 H2O2 + 2 NADH + 3'-S-hydroxy-pravastatin-tetranor-CoA  (peroxisome)
   Genes: ACAA1 or EHHADH or HSD17B4 or ACOX1
   Evidence: PMID 1680649 Closed in the default model.

162. 3HPVSTETCOAitx (MAR12898)
   3'-S-hydroxy-pravastatin-tetranor-CoA [peroxisome] => 3'-S-hydroxy-pravastatin-tetranor-CoA [cytosol] Closed in the default model.

163. oxidation of pravastatin to desacyl pravastatin in hepatocytes (MAR12569), EC 1.14.13.-
   6 H+ + NADPH + 5 SAH + pravastatin => 2 H2O + NADP+ + 5 SAM + desacyl dehydro-pravastatin  (endoplasmic reticulum)
   Genes: CYP3A4
   Evidence: PMID 9929499, 1680649, 9804052, 11192474

164. DSPVSitr (MAR12946)
   desacyl dehydro-pravastatin [endoplasmic reticulum] <=> desacyl dehydro-pravastatin [cytosol]

165. efflux of desacyl dehydro-pravastatin into bile (MAR12570)
   ATP [cytosol] + H2O [cytosol] + desacyl dehydro-pravastatin [cytosol] => ADP [cytosol] + H+ [cytosol] + Pi [cytosol] + desacyl dehydro-pravastatin [extracellular]
   Genes: ABCC2 or ABCB11 or ABCG2
   Evidence: PMID 16714062, 17177112 Closed in the default model.

166. exit of desacyl dehydro-pravastatin into hepatic vein (MAR12571)
   desacyl dehydro-pravastatin [cytosol] <=> desacyl dehydro-pravastatin [extracellular]
   Evidence: PMID 1680649, 11192473, 9804052, 16714062, 18563955

167. glucuronidation of pravastatin in hepatocytes (MAR12822)
   UDP-glucuronate + pravastatin => H+ + UDP + pravastatin glucuronide  (endoplasmic reticulum)
   Evidence: PMID 1680649, 11950779 Closed in the default model.

168. PVSGLUCitr (MAR12980)
   pravastatin glucuronide [endoplasmic reticulum] => pravastatin glucuronide [cytosol] Closed in the default model.

169. efflux of pravastatin glucuronide into bile (MAR12823)
   ATP [cytosol] + H2O [cytosol] + pravastatin glucuronide [cytosol] => ADP [cytosol] + H+ [cytosol] + Pi [cytosol] + pravastatin glucuronide [extracellular]
   Genes: ABCC2 or ABCB11 or ABCG2
   Evidence: PMID 16714062, 17177112 Closed in the default model.

170. exit of pravastatin glucuronide into hepatic vein (MAR12824)
   pravastatin glucuronide [cytosol] => pravastatin glucuronide [extracellular]
   Evidence: PMID 1680649, 11192473, 9804052, 16714062, 18563955 Closed in the default model.

171. formation of triol metabolite of pravastatin in hepatocytes (MAR12869), EC 1.14.13.-
   2 H+ + 2 NADPH + 2 O2 + pravastatin => H2O2 + 2 NADP+ + triol metabolite of pravastatin  (endoplasmic reticulum)
   Genes: CYP3A4
   Evidence: PMID 9929499, 1680649, 9804052, 11192474 Closed in the default model.

172. oxidation of triol metabolite to 3-keto-5,6,-dihydroxy-pravastatin in hepatocytes (MAR12406), EC 1.14.13.-
   H+ + NADPH + O2 + triol metabolite of pravastatin => 2 H2O + NADP+ + 3-keto-5,6,-dihydroxy-pravastatin  (endoplasmic reticulum)
   Genes: CYP3A4
   Evidence: PMID 9929499, 1680649, 9804052, 11192474 Closed in the default model.

173. 56DHPVSitr (MAR12908)
   3-keto-5,6,-dihydroxy-pravastatin [endoplasmic reticulum] => 3-keto-5,6,-dihydroxy-pravastatin [cytosol] Closed in the default model.

174. efflux of 3-keto-5,6,-dihydroxy-pravastatin into bile (MAR12407)
   ATP [cytosol] + H2O [cytosol] + 3-keto-5,6,-dihydroxy-pravastatin [cytosol] => ADP [cytosol] + H+ [cytosol] + Pi [cytosol] + 3-keto-5,6,-dihydroxy-pravastatin [extracellular]
   Genes: ABCC2 or ABCB11 or ABCG2
   Evidence: PMID 16714062, 17177112 Closed in the default model.

175. exit of 3-keto-5,6,-dihydroxy-pravastatin into hepatic vein (MAR12408)
   3-keto-5,6,-dihydroxy-pravastatin [cytosol] => 3-keto-5,6,-dihydroxy-pravastatin [extracellular]
   Evidence: PMID 1680649, 11192473, 9804052, 16714062, 18563955 Closed in the default model.

176. TRIPVSitr (MAR13019)
   triol metabolite of pravastatin [endoplasmic reticulum] => triol metabolite of pravastatin [cytosol] Closed in the default model.

177. efflux of triol metabolite of pravastatin into bile (MAR12870)
   ATP [cytosol] + H2O [cytosol] + triol metabolite of pravastatin [cytosol] => ADP [cytosol] + H+ [cytosol] + Pi [cytosol] + triol metabolite of pravastatin [extracellular]
   Genes: ABCC2 or ABCB11 or ABCG2
   Evidence: PMID 16714062, 17177112 Closed in the default model.

178. exit of triol metabolite of pravastatin into hepatic vein (MAR12871)
   triol metabolite of pravastatin [cytosol] => triol metabolite of pravastatin [extracellular]
   Evidence: PMID 1680649, 11192473, 9804052, 16714062, 18563955 Closed in the default model.

179. efflux of fluvastatin into bile for excretion into faeces (MAR12725)
   ATP [cytosol] + H2O [cytosol] + fluvastatin [cytosol] => ADP [cytosol] + H+ [cytosol] + Pi [cytosol] + fluvastatin [extracellular]

180. efflux of fluvastatin from enterocytes into portal blood (MAR12726)
   fluvastatin [cytosol] => fluvastatin [extracellular]
   Evidence: PMID 11368292 Closed in the default model.

181. threo isomer formation of fluvastatin (MAR12854)
   fluvastatin => threo-isomer of fluvastain  (cytosol)
   Evidence: PMID 8104114 Closed in the default model.

182. exit of threo-isomer of fluvastain into hepatic vein for excretion in urine (MAR12855)
   threo-isomer of fluvastain [cytosol] => threo-isomer of fluvastain [extracellular]
   Evidence: PMID 8104114, 11368292 Closed in the default model.

183. FVSitx (MAR12948)
   fluvastatin [cytosol] => fluvastatin [peroxisome] Closed in the default model.

184. formation of deoxy-fluvastatin-dinor (MAR12562), EC 1.3.3.6, 4.2.1.17, 1.1.1.35, 2.3.1.16
   CoA + H2O + NAD+ + fluvastatin => acetyl-CoA + H+ + H2O2 + NADH + deoxy-fluvastatin-dinor  (peroxisome)
   Genes: ACAA1 or EHHADH or HSD17B4 or ACOX1
   Evidence: PMID 9804052, 8104114 Closed in the default model.

185. FVSCOAhc (MAR12994)
   ATP + CoA + fluvastatin => AMP + PPi + fluvastatin-CoA form  (cytosol) Closed in the default model.

186. FVSCOAitx (MAR12949)
   fluvastatin-CoA form [cytosol] => fluvastatin-CoA form [peroxisome] Closed in the default model.

187. beta oxidation (4 cycles) & CYP oxidation of fluvastatin-CoA to des-isoproylpropionic-acid-fluvastatin-CoA in hepatocytes (MAR12808), EC 1.3.3.6, 4.2.1.17, 1.1.1.35, 2.3.1.16, 1.14.13.-
   4 CoA + 2 H2O + 4 NAD+ + NADPH + 2 O2 + fluvastatin-CoA form => 4 acetyl-CoA + 3 H+ + 2 H2O2 + 4 NADH + NADP+ + des-isoproylpropionic-acid-fluvastatin-CoA  (peroxisome)
   Genes: ACAA1 or EHHADH or HSD17B4 or CYP2C9 or ACOX1
   Evidence: PMID 9804052, 8104114 Closed in the default model.

188. PROFVSCOAitx (MAR12973)
   des-isoproylpropionic-acid-fluvastatin-CoA [peroxisome] => des-isoproylpropionic-acid-fluvastatin-CoA [cytosol] Closed in the default model.

189. thioesterase/ hydrolase for release of des-isoproylpropionic-acid-fluvastatin in hepatocytes (MAR12809)
   H2O + 2 SAM + des-isoproylpropionic-acid-fluvastatin-CoA => CoA + 2 H+ + 2 SAH + des-isoproylpropionic-acid-fluvastatin  (cytosol)
   Evidence: PMID 9804052, 8104114 Closed in the default model.

190. exit of des-isoproylpropionic-acid-fluvastatin into hepatic vein (MAR12810)
   des-isoproylpropionic-acid-fluvastatin [cytosol] => des-isoproylpropionic-acid-fluvastatin [extracellular]
   Evidence: PMID 8104114, 11368292 Closed in the default model.

191. FVSitr (MAR13023)
   fluvastatin [cytosol] => fluvastatin [endoplasmic reticulum] Closed in the default model.

192. oxidation of fluvastatin to 5-hydroxy-fluvastatin in hepatocytes (MAR12414), EC 1.14.13.-, 1.14.14.1
   H+ + NADPH + O2 + fluvastatin => H2O + NADP+ + 5-hydroxy-fluvastatin  (endoplasmic reticulum)
   Genes: CYP2D6 or CYP2C9 or CYP2C8 or CYP3A4
   Evidence: PMID 10064574, 11368292, 8104114, 9804052 Closed in the default model.

193. glucuronidation of 5-hydroxy-fluvastatin (MAR12412)
   UDP-glucuronate + 5-hydroxy-fluvastatin => H+ + UDP + 5-hydroxy-fluvastatin-glucuronide  (endoplasmic reticulum)
   Evidence: PMID 8104114 Closed in the default model.

194. glucuronidation of 6-hydroxy-fluvastatin (MAR12444)
   UDP-glucuronate + 5-hydroxy-fluvastatin => H+ + UDP + 6-hydroxy-fluvastatin-glucuronide  (endoplasmic reticulum)
   Evidence: PMID 8104114 Closed in the default model.

195. 5OHFVSitr (MAR12910)
   5-hydroxy-fluvastatin [endoplasmic reticulum] => 5-hydroxy-fluvastatin [cytosol] Closed in the default model.

196. efflux of 5-hydroxy-fluvastatin into bile for excretion into faeces (MAR12415)
   ATP [cytosol] + H2O [cytosol] + 5-hydroxy-fluvastatin [cytosol] => ADP [cytosol] + H+ [cytosol] + Pi [cytosol] + 5-hydroxy-fluvastatin [extracellular] Closed in the default model.

197. oxidation of fluvastatin to 6-hydroxy-fluvastatin in hepatocytes (MAR12446), EC 1.14.13.-
   H+ + NADPH + O2 + fluvastatin => H2O + NADP+ + 6-hydroxy-fluvastatin  (endoplasmic reticulum)
   Genes: CYP2C9
   Evidence: PMID 10064574, 11368292, 8104114, 9804052 Closed in the default model.

198. oxidation of fluvastatin to N-desisopropyl-fluvastatin in hepatocytes (MAR12564), EC 1.14.13.-
   4 H+ + NADPH + O2 + 3 SAH + fluvastatin => H2O2 + NADP+ + 3 SAM + N-desisopropyl-fluvastatin  (endoplasmic reticulum)
   Genes: CYP2C9
   Evidence: PMID 10064574, 11368292, 8104114, 9804052 Closed in the default model.

199. glucuronidation of fluvastatin (MAR12720)
   UDP-glucuronate + fluvastatin => H+ + UDP + fluvstatin-glucuronide  (endoplasmic reticulum)
   Evidence: PMID 15801541, 11950779, 8104114 Closed in the default model.

200. spontaneous conversion of glucuronide to trans-lactone-fluvastatin in hepatocytes (MAR12857)
   fluvstatin-glucuronide => glucuronate + trans-lactone-fluvastatin  (endoplasmic reticulum)
   Evidence: PMID 15801541, 11950779, 8104114 Closed in the default model.

201. hydrolysis of lactone to fluvastatin in hepatocytes (MAR12724)
   H2O + trans-lactone-fluvastatin => fluvastatin  (endoplasmic reticulum)
   Evidence: PMID 15801541, 11950779, 8104114 Closed in the default model.

202. TLACFVSitr (MAR12984)
   trans-lactone-fluvastatin [endoplasmic reticulum] => trans-lactone-fluvastatin [cytosol] Closed in the default model.

203. exit of trans-lactone-fluvastatin into hepatic vein for excretion in urine (MAR12858)
   trans-lactone-fluvastatin [cytosol] => trans-lactone-fluvastatin [extracellular]
   Evidence: PMID 8104114, 11368292 Closed in the default model.

204. conversion of lactone to acid form of atorvastatin in hepatocytes (MAR12511), EC 3.1.1.2
   H2O + atorvastatin-lactone => H+ + atorvastatin-acid  (cytosol)
   Genes: PON3
   Evidence: PMID 11038166, 14531725, 11950779 Closed in the default model.

205. uptake of atorvastatin by enterocytes by MCT1 (MAR12509)
   H+ [extracellular] + atorvastatin-acid [extracellular] <=> H+ [cytosol] + atorvastatin-acid [cytosol]
   Genes: SLC16A1
   Evidence: PMID 10751037, 14695265, 9639576

206. efflux of atorvastatin acid by P-gp from the enterocytes into lumen (MAR12514), EC 3.6.3.44
   ATP [cytosol] + H2O [cytosol] + atorvastatin-acid [cytosol] => ADP [cytosol] + H+ [cytosol] + Pi [cytosol] + atorvastatin-acid [extracellular]
   Genes: ABCB1
   Evidence: PMID 10751037, 15616150

207. passive diffusion of atorvastatin into enterocytes (MAR12513)
   atorvastatin-acid [extracellular] => atorvastatin-acid [cytosol]
   Evidence: PMID 21710988, 14531725 Closed in the default model.

208. lactonization of atorvastatin in hepatocytes (MAR12520)
   ATP + atorvastatin-acid => AMP + PPi + atorvastatin-lactone  (cytosol)
   Evidence: PMID 11038166, 14531725, 11950779 Closed in the default model.

209. efflux of atorvastatin lactone by P-gp from the enterocytes into lumen (MAR12523), EC 3.6.3.44
   ATP [cytosol] + H2O [cytosol] + atorvastatin-lactone [cytosol] => ADP [cytosol] + H+ [cytosol] + Pi [cytosol] + atorvastatin-lactone [extracellular]
   Genes: ABCB1
   Evidence: PMID 15616150

210. passive diffusion of atorvastatin lactone into hepatocytes (MAR12522)
   atorvastatin-lactone [extracellular] => atorvastatin-lactone [cytosol]
   Evidence: PMID 21710988, 14531725 Closed in the default model.

211. ATVLACitr (MAR13010)
   atorvastatin-lactone [cytosol] => atorvastatin-lactone [endoplasmic reticulum] Closed in the default model.

212. oxidation of atorvastatin lactone to 2-hydroxy-atorvastatin-lactone in hepatocytes (MAR12349), EC 1.14.13.-, 1.14.14.1
   H+ + NADPH + O2 + atorvastatin-lactone => H2O + NADP+ + 2-hydroxy-atorvastatin-lactone / ortho-hydroxy-atorvastatin lactone  (endoplasmic reticulum)
   Genes: CYP3A5 or CYP3A4
   Evidence: PMID 14531725, 9804052, 12036392, 15998357, 16388406, 18720283 Closed in the default model.

213. glucuronidation of 2-hydroxy-atorvastatin-lactone in hepatocytes (MAR12347), EC 2.4.1.17
   UDP-glucuronate + 2-hydroxy-atorvastatin-lactone / ortho-hydroxy-atorvastatin lactone => H+ + UDP + 2-hydroxy-atorvastatin-lactone-glucuronide  (endoplasmic reticulum)
   Genes: UGT1A3 or UGT1A4
   Evidence: PMID 17470524, 16258024 Closed in the default model.

214. 2HATVLACGLUCitr (MAR12885)
   2-hydroxy-atorvastatin-lactone-glucuronide [endoplasmic reticulum] => 2-hydroxy-atorvastatin-lactone-glucuronide [cytosol] Closed in the default model.

215. efflux of 2-hydroxy-atorvastatin-lactone-glucuronide into bile (MAR12348)
   ATP [cytosol] + H2O [cytosol] + 2-hydroxy-atorvastatin-lactone-glucuronide [cytosol] => ADP [cytosol] + H+ [cytosol] + Pi [cytosol] + 2-hydroxy-atorvastatin-lactone-glucuronide [extracellular]
   Genes: ABCC2 or ABCB1
   Evidence: PMID 17470524, 16258024 Closed in the default model.

216. oxidation of atorvastatin lactone to 4-hydroxy-atorvastatin-lactone in hepatocytes (MAR12397), EC 1.14.13.-, 1.14.14.1
   H+ + NADPH + O2 + atorvastatin-lactone => H2O + NADP+ + 4-hydroxy-atorvastatin-lactone / para-hydroxy-atorvastatin lactone  (endoplasmic reticulum)
   Genes: CYP3A5 or CYP3A4
   Evidence: PMID 14531725, 9804052, 12036392, 15998357, 16388406, 18720283 Closed in the default model.

217. 4HATVLACitr (MAR12905)
   4-hydroxy-atorvastatin-lactone / para-hydroxy-atorvastatin lactone [endoplasmic reticulum] => 4-hydroxy-atorvastatin-lactone / para-hydroxy-atorvastatin lactone [cytosol] Closed in the default model.

218. conversion of 4-hydroxy-atorvastatin-lactone to its acid form in hepatocytes (MAR12393), EC 3.1.1.2
   H2O + 4-hydroxy-atorvastatin-lactone / para-hydroxy-atorvastatin lactone => H+ + 4-hydroxy-atorvastatin-acid / para-hydroxy-atorvastatin acid  (cytosol)
   Genes: PON3
   Evidence: PMID 11038166, 14531725, 11950779 Closed in the default model.

219. efflux of 4-hydroxy-atorvastatin-acid into bile (MAR12394)
   ATP [cytosol] + H2O [cytosol] + 4-hydroxy-atorvastatin-acid / para-hydroxy-atorvastatin acid [cytosol] => ADP [cytosol] + H+ [cytosol] + Pi [cytosol] + 4-hydroxy-atorvastatin-acid / para-hydroxy-atorvastatin acid [extracellular]
   Genes: ABCC2 or ABCB1
   Evidence: PMID 17470524, 16258024

220. efflux of 4-hydroxy-atorvastatin-acid into portal blood (MAR12395)
   4-hydroxy-atorvastatin-acid / para-hydroxy-atorvastatin acid [cytosol] => 4-hydroxy-atorvastatin-acid / para-hydroxy-atorvastatin acid [extracellular]
   Evidence: PMID 14531725, 9804052, 12036392, 18720283 Closed in the default model.

221. conversion of 4-hydroxy-atorvastatin-lactone to its acid form in hepatocytes (MAR12398)
   ATP + 4-hydroxy-atorvastatin-acid / para-hydroxy-atorvastatin acid => AMP + PPi + 4-hydroxy-atorvastatin-lactone / para-hydroxy-atorvastatin lactone  (cytosol)
   Evidence: PMID 11038166, 14531725, 11950779 Closed in the default model.

222. efflux of 4-hydroxy-atorvastatin-lactone into bile (MAR12399)
   ATP [cytosol] + H2O [cytosol] + 4-hydroxy-atorvastatin-lactone / para-hydroxy-atorvastatin lactone [cytosol] => ADP [cytosol] + H+ [cytosol] + Pi [cytosol] + 4-hydroxy-atorvastatin-lactone / para-hydroxy-atorvastatin lactone [extracellular]
   Genes: ABCC2 or ABCB1
   Evidence: PMID 17470524, 16258024

223. efflux of 4-hydroxy-atorvastatin-lactone into portal blood (MAR12400)
   4-hydroxy-atorvastatin-lactone / para-hydroxy-atorvastatin lactone [cytosol] => 4-hydroxy-atorvastatin-lactone / para-hydroxy-atorvastatin lactone [extracellular]
   Evidence: PMID 14531725, 9804052, 12036392, 18720283 Closed in the default model.

224. glucuronidation of atorvastatin lactone to atorvastain lactone ether glucuronide (G3) in hepatocytes (MAR12517), EC 2.4.1.17
   UDP-glucuronate + atorvastatin-lactone => H+ + UDP + atorvastatin-lactone-ether-glucuronide / G3  (endoplasmic reticulum)
   Genes: UGT2B7 or UGT1A1 or UGT1A8 or UGT1A3 or UGT1A4
   Evidence: PMID 17470524 Closed in the default model.

225. spontaneous conversion of atorvastain lactone ether glucuronide (G3) to atorvastatin-lactone in hepatocytes (MAR12521)
   H2O + atorvastatin-lactone-ether-glucuronide / G3 => glucuronate + atorvastatin-lactone  (endoplasmic reticulum)
   Evidence: PMID 17470524 Closed in the default model.

226. ATVACIDitr (MAR13009)
   atorvastatin-acid [cytosol] => atorvastatin-acid [endoplasmic reticulum] Closed in the default model.

227. oxidation of atorvastatin acid to 2-hydroxy-atorvastatin-acid in hepatocytes (MAR12342), EC 1.14.13.-, 1.14.14.1
   H+ + NADPH + O2 + atorvastatin-acid => H2O + NADP+ + 2-hydroxy-atorvastatin-acid / ortho-hydroxy-atorvastatin acid  (endoplasmic reticulum)
   Genes: CYP3A5 or CYP2C8 or CYP3A4
   Evidence: PMID 14531725, 9804052, 12036392, 15998357, 16388406, 18720283 Closed in the default model.

228. glucuronidation of 2-hydroxy-atorvastatin-acid in hepatocytes (MAR12340), EC 2.4.1.17
   UDP-glucuronate + 2-hydroxy-atorvastatin-acid / ortho-hydroxy-atorvastatin acid => UDP + 2-hydroxy-atorvastatin-acyl-glucuronide  (endoplasmic reticulum)
   Genes: UGT1A3 or UGT1A4
   Evidence: PMID 17470524, 16258024 Closed in the default model.

229. 2HATVACIDGLUCitr (MAR12884)
   2-hydroxy-atorvastatin-acyl-glucuronide [endoplasmic reticulum] => 2-hydroxy-atorvastatin-acyl-glucuronide [cytosol] Closed in the default model.

230. efflux of 2-hydroxy-atorvastatin-acyl-glucuronide into bile (MAR12341)
   ATP [cytosol] + H2O [cytosol] + 2-hydroxy-atorvastatin-acyl-glucuronide [cytosol] => ADP [cytosol] + H+ [cytosol] + Pi [cytosol] + 2-hydroxy-atorvastatin-acyl-glucuronide [extracellular]
   Genes: ABCC2 or ABCB1
   Evidence: PMID 17470524, 16258024 Closed in the default model.

231. 2HATVACIDitr (MAR13026)
   2-hydroxy-atorvastatin-acid / ortho-hydroxy-atorvastatin acid [endoplasmic reticulum] => 2-hydroxy-atorvastatin-acid / ortho-hydroxy-atorvastatin acid [cytosol] Closed in the default model.

232. conversion of 2-hydroxy-atorvastatin-acid to its lactone form in hepatocytes (MAR12339)
   ATP + 2-hydroxy-atorvastatin-acid / ortho-hydroxy-atorvastatin acid => AMP + PPi + 2-hydroxy-atorvastatin-lactone / ortho-hydroxy-atorvastatin lactone  (cytosol)
   Evidence: PMID 11038166, 14531725, 11950779 Closed in the default model.

233. conversion of 2-hydroxy-atorvastatin-lactone to its acid form in hepatocytes (MAR12343), EC 3.1.1.2
   H2O + 2-hydroxy-atorvastatin-lactone / ortho-hydroxy-atorvastatin lactone => H+ + 2-hydroxy-atorvastatin-acid / ortho-hydroxy-atorvastatin acid  (cytosol)
   Genes: PON3
   Evidence: PMID 11038166, 14531725, 11950779 Closed in the default model.

234. efflux of 2-hydroxy-atorvastatin-acid into bile (MAR12344)
   ATP [cytosol] + H2O [cytosol] + 2-hydroxy-atorvastatin-acid / ortho-hydroxy-atorvastatin acid [cytosol] => ADP [cytosol] + H+ [cytosol] + Pi [cytosol] + 2-hydroxy-atorvastatin-acid / ortho-hydroxy-atorvastatin acid [extracellular]
   Genes: ABCC2 or ABCB1
   Evidence: PMID 17470524, 16258024

235. efflux of 2-hydroxy-atorvastatin-acid into portal blood (MAR12345)
   2-hydroxy-atorvastatin-acid / ortho-hydroxy-atorvastatin acid [cytosol] => 2-hydroxy-atorvastatin-acid / ortho-hydroxy-atorvastatin acid [extracellular]
   Evidence: PMID 14531725, 9804052, 12036392, 18720283 Closed in the default model.

236. efflux of 2-hydroxy-atorvastatin-lactone into bile (MAR12350)
   ATP [cytosol] + H2O [cytosol] + 2-hydroxy-atorvastatin-lactone / ortho-hydroxy-atorvastatin lactone [cytosol] => ADP [cytosol] + H+ [cytosol] + Pi [cytosol] + 2-hydroxy-atorvastatin-lactone / ortho-hydroxy-atorvastatin lactone [extracellular]
   Genes: ABCC2 or ABCB1
   Evidence: PMID 17470524, 16258024

237. efflux of 2-hydroxy-atorvastatin-lactone into portal blood (MAR12351)
   2-hydroxy-atorvastatin-lactone / ortho-hydroxy-atorvastatin lactone [cytosol] => 2-hydroxy-atorvastatin-lactone / ortho-hydroxy-atorvastatin lactone [extracellular]
   Evidence: PMID 14531725, 9804052, 12036392, 18720283 Closed in the default model.

238. oxidation of atorvastatin acid to 4-hydroxy-atorvastatin-acid in hepatocytes (MAR12392), EC 1.14.13.-, 1.14.14.1
   H+ + NADPH + O2 + atorvastatin-acid => H2O + NADP+ + 4-hydroxy-atorvastatin-acid / para-hydroxy-atorvastatin acid  (endoplasmic reticulum)
   Genes: CYP3A5 or CYP2C8 or CYP3A4
   Evidence: PMID 14531725, 9804052, 12036392, 15998357, 16388406, 18720283 Closed in the default model.

239. 4HATVACIDitr (MAR12904)
   4-hydroxy-atorvastatin-acid / para-hydroxy-atorvastatin acid [endoplasmic reticulum] => 4-hydroxy-atorvastatin-acid / para-hydroxy-atorvastatin acid [cytosol] Closed in the default model.

240. glucuronidation of atorvastatin to atorvastatin acyl glucuronide (G2) in hepatocytes (MAR12515), EC 2.4.1.17
   UDP-glucuronate + atorvastatin-acid => UDP + atorvastatin-acyl-glucuronide / G2  (endoplasmic reticulum)
   Genes: UGT2B7 or UGT1A1 or UGT1A8 or UGT1A3 or UGT1A4
   Evidence: PMID 17470524 Closed in the default model.

241. spontaneous conversion of glucuronide (G2) to lactone form of atorvastatin (MAR12519)
   atorvastatin-acyl-glucuronide / G2 => glucuronate + atorvastatin-lactone  (endoplasmic reticulum)
   Evidence: PMID 17470524 Closed in the default model.

242. glucuronidation of atorvastatin to atorvastatin ether glucuronide (G1) in hepatocytes (MAR12516), EC 2.4.1.17
   2 UDP-glucuronate + atorvastatin-acid => 2 H+ + 2 UDP + atorvastatin-ether-glucuronide -G1  (endoplasmic reticulum)
   Genes: UGT1A9 or UGT1A3 or UGT1A4
   Evidence: PMID 17470524 Closed in the default model.

243. spontaneous conversion of atorvastatin ether glucuronide (G1) to atorvastatin-acid (MAR12512)
   2 H2O + atorvastatin-ether-glucuronide -G1 => 2 glucuronate + atorvastatin-acid  (endoplasmic reticulum)
   Evidence: PMID 17470524 Closed in the default model.

244. exit of rosuvastatin into hepatic vein (MAR12834)
   rosuvastatin [cytosol] => rosuvastatin [extracellular]
   Evidence: PMID 11256847, 14693307 Closed in the default model.

245. RSVitr (MAR13018)
   rosuvastatin [cytosol] => rosuvastatin [endoplasmic reticulum] Closed in the default model.

246. demethylation of rosuvastatin in hepatocytes (MAR12792), EC 1.14.13.-
   H+ + NADPH + O2 + 2 SAH + rosuvastatin => H2O2 + NADP+ + 2 SAM + N-desmethyl-rosuvastatin  (endoplasmic reticulum)
   Genes: CYP2C9 or CYP2C19
   Evidence: PMID 14693307, 11256847, 22108655 Closed in the default model.

247. glucuronidation of rosuvastatin in hepatocytes (MAR12829)
   2 UDP-glucuronate + rosuvastatin => 2 UDP + rosuvastatin-glucuronide  (endoplasmic reticulum)
   Evidence: PMID 14693307, 11256847, 22108655 Closed in the default model.

248. spontaneous conversion to rosuvastatin-5S-lactone in hepatocytes (MAR12830)
   rosuvastatin-glucuronide => 2 glucuronate + rosuvastatin-5S-lactone  (endoplasmic reticulum)
   Evidence: PMID 14693307, 11256847, 22108655, 11950779, 15801541 Closed in the default model.

249. beta-glucuronidase of rosuvastatin-glucuronide in hepatocytes (MAR12833)
   2 H2O + rosuvastatin-glucuronide => 2 glucuronate + 2 H+ + rosuvastatin  (endoplasmic reticulum)
   Evidence: PMID 14693307, 11256847, 22108655, 11950779, 15801541 Closed in the default model.

250. efflux of thiomethyl-sulphoxide-acetaminophen-glucuronide into hepatic vein (MAR12872)
   ATP [cytosol] + H2O [cytosol] + thiomethyl-sulphoxide-acetaminophen-glucuronide [cytosol] => ADP [cytosol] + H+ [cytosol] + Pi [cytosol] + thiomethyl-sulphoxide-acetaminophen-glucuronide [extracellular]
   Evidence: PMID 1026559, 11215692 Closed in the default model.

251. 3ISPVSitr (MAR12900)
   3-alpha-iso-pravastatin [endoplasmic reticulum] => 3-alpha-iso-pravastatin [cytosol] Closed in the default model.

252. 3OHACMPitr (MAR12902)
   3-hydroxy-acetaminophen [cytosol] => 3-hydroxy-acetaminophen [endoplasmic reticulum] Closed in the default model.

253. 5OHFVSGLUitr (MAR12911)
   5-hydroxy-fluvastatin-glucuronide [cytosol] => 5-hydroxy-fluvastatin-glucuronide [endoplasmic reticulum] Closed in the default model.

254. 6CSMVitr (MAR12914)
   6'-beta-carboxy-simvastatin-lactone form [cytosol] => 6'-beta-carboxy-simvastatin-lactone form [endoplasmic reticulum] Closed in the default model.

255. 6HMSMVitr (MAR12917)
   6'-beta-hydroxy-methyl-simvastatin-lactone form [cytosol] => 6'-beta-hydroxy-methyl-simvastatin-lactone form [endoplasmic reticulum] Closed in the default model.

256. 6OHFVSitr (MAR12921)
   6-hydroxy-fluvastatin [cytosol] => 6-hydroxy-fluvastatin [endoplasmic reticulum] Closed in the default model.

257. 6OHFVSGLUitr (MAR12922)
   6-hydroxy-fluvastatin-glucuronide [cytosol] => 6-hydroxy-fluvastatin-glucuronide [endoplasmic reticulum] Closed in the default model.

258. AM1ACCSitr (MAR12929)
   AM1Ac (cyclosporine) [cytosol] => AM1Ac (cyclosporine) [endoplasmic reticulum] Closed in the default model.

259. AM1CGLCitr (MAR12933)
   AM1c-glucuronide (cyclosporine) [cytosol] => AM1c-glucuronide (cyclosporine) [endoplasmic reticulum] Closed in the default model.

260. CARIBUPGLU_Sitr (MAR12937)
   S-carboxy ibuprofen glucuronide [cytosol] => S-carboxy ibuprofen glucuronide [endoplasmic reticulum] Closed in the default model.

261. CRVSM31itr (MAR12942)
   cerivastatin-M31 [cytosol] => cerivastatin-M31 [endoplasmic reticulum] Closed in the default model.

262. DEOXFVSitx (MAR12944)
   deoxy-fluvastatin-dinor [cytosol] => deoxy-fluvastatin-dinor [peroxisome] Closed in the default model.

263. DESFVSitr (MAR12945)
   N-desisopropyl-fluvastatin [cytosol] => N-desisopropyl-fluvastatin [endoplasmic reticulum] Closed in the default model.

264. EPOXTACitr (MAR12947)
   31-O-Desmethyl,19-Hydroxy,37, 39-Epoxy-tacrolimus [cytosol] => 31-O-Desmethyl,19-Hydroxy,37, 39-Epoxy-tacrolimus [endoplasmic reticulum] Closed in the default model.

265. FVSTETitr (MAR12950)
   des-isopropyl-dihydro-fluvastatin-tetranor [cytosol] => des-isopropyl-dihydro-fluvastatin-tetranor [endoplasmic reticulum] Closed in the default model.

266. glucuronidation of des-isopropyl-dihydro-fluvastatin-tetranor (MAR12721)
   UDP-glucuronate + des-isopropyl-dihydro-fluvastatin-tetranor => H+ + UDP + des-isopropyl-dihydro-fluvastatin-tetranor-glucuronide  (endoplasmic reticulum)
   Evidence: PMID 8104114 Closed in the default model.

267. FVSTETGLUitr (MAR12951)
   des-isopropyl-dihydro-fluvastatin-tetranor-glucuronide [cytosol] => des-isopropyl-dihydro-fluvastatin-tetranor-glucuronide [endoplasmic reticulum] Closed in the default model.

268. GLC3MEACPitr (MAR12952)
   glucuronide-conjugate of 3-methoxy-acetaminophen [cytosol] => glucuronide-conjugate of 3-methoxy-acetaminophen [endoplasmic reticulum] Closed in the default model.

269. GTACMPitr (MAR12954)
   glucuronide-thiomethyl-acetaminophen conjugate [cytosol] => glucuronide-thiomethyl-acetaminophen conjugate [endoplasmic reticulum] Closed in the default model.

270. LSTN1GLUCitr (MAR12958)
   Losartan-N1-glucuronide [cytosol] => Losartan-N1-glucuronide [endoplasmic reticulum] Closed in the default model.

271. LSTNM1itr (MAR12960)
   Losartan-M1 [cytosol] => Losartan-M1 [endoplasmic reticulum] Closed in the default model.

272. LSTNM2itr (MAR12961)
   Losartan-M2 [cytosol] => Losartan-M2 [endoplasmic reticulum] Closed in the default model.

273. LSTNM4itr (MAR12962)
   Losartan-M4 (glucuronide derivative) [cytosol] => Losartan-M4 (glucuronide derivative) [endoplasmic reticulum] Closed in the default model.

274. LSTNM5itr (MAR12963)
   Losartan-M5 [cytosol] => Losartan-M5 [endoplasmic reticulum] Closed in the default model.

275. NDERSVitr (MAR12970)
   N-desmethyl-rosuvastatin [cytosol] => N-desmethyl-rosuvastatin [endoplasmic reticulum] Closed in the default model.

276. PTVSTM3itr (MAR12978)
   pitavastatin-M3 [cytosol] => pitavastatin-M3 [endoplasmic reticulum] Closed in the default model.

277. RSVLACitr (MAR12981)
   rosuvastatin-5S-lactone [cytosol] => rosuvastatin-5S-lactone [endoplasmic reticulum] Closed in the default model.

278. TMDM3itr (MAR12988)
   Torasemide-M3 [cytosol] => Torasemide-M3 [endoplasmic reticulum] Closed in the default model.

279. TMDM5itr (MAR12989)
   Torasemide-M5 [cytosol] => Torasemide-M5 [endoplasmic reticulum] Closed in the default model.

280. TSACMGLUCitr (MAR12990)
   thiomethyl-sulphoxide-acetaminophen-glucuronide [cytosol] => thiomethyl-sulphoxide-acetaminophen-glucuronide [endoplasmic reticulum] Closed in the default model.

281. H2O2itr (MAR13002)
   H2O2 [endoplasmic reticulum] => H2O2 [cytosol] Closed in the default model.

282. UDPRIBc (MAR13003)
   H2O + NAD+ + UDP-glucuronate => CO2 + NADH + udp-ribose  (cytosol) Closed in the default model.

283. PAPSitr (MAR13005)
   PAPS [endoplasmic reticulum] => PAPS [cytosol] Closed in the default model.

284. sulphation of acetaminophen in hepatocytes (MAR12468), EC 2.8.2.1
   PAPS + acetaminophen/paracetamol => H+ + PAP + sulphate-conjugate-acetaminophen  (cytosol)
   Genes: SULT1A1
   Evidence: PMID 2088871, 11535246, 9194521, 11215692

285. efflux of acetaminophen-sulphate into hepatic vein (MAR12850)
   ATP [cytosol] + H2O [cytosol] + sulphate-conjugate-acetaminophen [cytosol] => ADP [cytosol] + H+ [cytosol] + Pi [cytosol] + sulphate-conjugate-acetaminophen [extracellular]
   Genes: ABCC3 or ABCC4
   Evidence: PMID 17640958

286. conjugation of cyclosporine with sulphate for excretion in hepatocytes (MAR12552)
   PAPS + cyclosporine => H+ + PAP + cyclosporine-sulphate  (cytosol)
   Evidence: PMID 8361996 Closed in the default model.

287. efflux of cyclosporine-sulphate into bile (MAR12553)
   ATP [cytosol] + H2O [cytosol] + cyclosporine-sulphate [cytosol] => ADP [cytosol] + H+ [cytosol] + Pi [cytosol] + cyclosporine-sulphate [extracellular]
   Evidence: PMID 8361996, 8595701, 3276417, 1788988 Closed in the default model.